Methionine Metabolism in Achromobacter xylosoxidans
Subsystem of Achromobacter xylosoxidans GCF_001641525.1 (cristalzucsd/Achromobacter_xylosoxidans), a genome-scale metabolic model of Achromobacter xylosoxidans. It holds 16 reactions and 15 genes.
The model file names no subsystems; reactions are grouped by the subsystem or pathway that their identifiers have in BiGG, VMH, KEGG or MetaCyc, so a group may be only a fragment of its pathway.

- L-Homoserine + Succinyl-CoA => O-Succinyl-L-homoserine + CoA in the cytoplasm. Homoserine O-succinyltransferase (EC 2.3.1.46), no gene assigned.
- L-Cysteine + O-Succinyl-L-homoserine => H+ + L-Cystathionine + Succinate in the cytoplasm. O-succinylhomoserine lyase (L-cysteine) (EC 2.5.1.48), encoded by G_WP_063953325__46__1 [WP_063953325.1].
- L-Cystathionine + H2O => Ammonium + Pyruvate + L-Homocysteine in the cytoplasm. Cystathionine b-lyase (EC 4.4.1.8), encoded by G_WP_063954206__46__1 [WP_063954206.1] or G_WP_063953621__46__1 [WP_063953621.1].
- 5-Methyltetrahydrofolate + L-Homocysteine => H+ + L-Methionine + 5,6,7,8-Tetrahydrofolate in the cytoplasm. Methionine synthase (EC 2.1.1.13), encoded by G_WP_063953547__46__1 [WP_063953547.1] or G_WP_063955061__46__1 [WP_063955061.1] or G_WP_063952856__46__1 [WP_063952856.1] or G_WP_063952392__46__1 [WP_063952392.1].
- L-Methionine + ATP + H2O => Phosphate + S-Adenosyl-L-methionine + Diphosphate in the cytoplasm. Methionine adenosyltransferase (EC 2.5.1.6), encoded by G_WP_056327270__46__1 [WP_056327270.1].
- Acetyl-CoA + L-Methionine <=> H+ + N-Acetylmethionine + CoA in the cytoplasm. L-amino acid N-acyltransferase, encoded by G_WP_063953067__46__1 [WP_063953067.1].
- L-Methionine + Hydrogen peroxide => H2O + L-methionine-R-sulfoxide in the cytoplasm. Methionine oxidation 2 (spontaneous), encoded by G_WP_063955862__46__1 [WP_063955862.1] or G_WP_063953545__46__1 [WP_063953545.1].
- Reduced thioredoxin + L-methionine-R-sulfoxide => L-Methionine + Oxidized thioredoxin + H2O in the cytoplasm. L-methionine-R-sulfoxide reductase (EC 1.8.4.14), encoded by G_WP_063956085__46__1 [WP_063956085.1] or G_WP_056315616__46__1 [WP_056315616.1] or (G_WP_063956085__46__1 [WP_063956085.1] and G_WP_056315616__46__1 [WP_056315616.1]) or I6I48_RS19195 [WP_006388150.1].
- S-Adenosyl-L-homocysteine + H2O => S-Ribosyl-L-homocysteine + Adenine in the cytoplasm. S-adenosylhomocysteine nucleosidase (EC 3.2.2.9), no gene assigned.
- S-Ribosyl-L-homocysteine => 4,5-dihydroxy-2,3-pentanedione + L-Homocysteine in the cytoplasm. S-ribosylhomocysteine cleavage enzyme (EC 4.4.1.21), no gene assigned.
- 4,5-dihydroxy-2,3-pentanedione + ATP => H+ + ADP + (4S)-4-hydroxy-5-phosphonooxypentane-2,3-dione in the cytoplasm. Autoinducer-2 kinase, encoded by G_WP_063956901__46__1 [WP_063956901.1].
- (4S)-4-hydroxy-5-phosphonooxypentane-2,3-dione => 3-hydroxy-5-phosphonooxypentane-2,4-dione in the cytoplasm. Phospho-AI-2 isomerase, no gene assigned.
- 3-hydroxy-5-phosphonooxypentane-2,4-dione + CoA => Dihydroxyacetone phosphate + Acetyl-CoA in the cytoplasm. 3-hydroxy-2,4-pentadione 5-phosphate thiolase, no gene assigned.
- 4,5-dihydroxy-2,3-pentanedione => (2R,4S)-2-methyl-2,4-dihydroxydihydrofuran-3-one in the cytoplasm. 4,5-dihydroxy-2,3-pentanedione cyclization (spontaneous), spontaneous (no gene).
- (2R,4S)-2-methyl-2,4-dihydroxydihydrofuran-3-one + H2O => (2R,4S)-2-methyl-2,3,3,4-tetrahydroxytetrahydrofuran in the cytoplasm. (2R,4S)-2-methyl-2,3,3,4-tetrahydroxytetrahydrofuran synthesis (spontaneous), spontaneous (no gene).
- Reduced thioredoxin + L-Methionine Sulfoxide => L-Methionine + Oxidized thioredoxin + H2O in the cytoplasm. L-methionine-S-oxide reductase (EC 1.8.4.14, 1.8.4.13), encoded by G_WP_063956085__46__1 [WP_063956085.1] or G_WP_056315616__46__1 [WP_056315616.1] or (G_WP_063956085__46__1 [WP_063956085.1] and G_WP_056315616__46__1 [WP_056315616.1]) or I6I48_RS19195 [WP_006388150.1].